ALA transport in Acinetobacter baumannii strain 470.2911
Subsystem of iCN718 strain model 470.2911, a genome-scale metabolic model of Acinetobacter baumannii strain 470.2911. It holds 3 reactions and 1 gene.

1. L-alanine transport via ABC system (ALAabc)
   L-Alanine [extracellular space] + ATP C10H12N5O13P3 [cytosol] + H2O [cytosol] -> ADP C10H12N5O10P2 [cytosol] + L-Alanine [cytosol] + H+ [cytosol] + Phosphate [cytosol]

2. L alanine reversible transport via proton symport (ALAt2r)
   L-Alanine [extracellular space] + H+ [extracellular space] -> L-Alanine [cytosol] + H+ [cytosol]

3. Alanine-Sodium symporter (ALAt4)
   L-Alanine [extracellular space] + Sodium [extracellular space] -> L-Alanine [cytosol] + Sodium [cytosol]
   Genes: ABAYE0689